Rectum.out.p_ctg.gfa.seq.fa.len.circular.fa.047 (ParkinsonLab/ChickenGIT_modeling): pentose phosphate pathway (non-oxidative branch)
Organism: an organism or community that the file does not name
9 reactions and 1 gene.

- D-fructose-6-phosphate + Glyceraldehyde3-phosphate <=> D-Xylulose5-phosphate + D-Erythrose4-phosphate in the cytosol. D-Fructose 6-phosphate:D-glyceraldehyde-3-phosphate glycolaldehyde transferase (EC 2.2.1.1), encoded by Rectum_out_p_ctg_gfa_seq_fa_len_circular_504626_502650.
- Glyceraldehyde3-phosphate + Sedoheptulose7-phosphate <=> ribose-5-phosphate + D-Xylulose5-phosphate in the cytosol. Sedoheptulose-7-phosphate:D-glyceraldehyde-3-phosphate glycolaldehyde transferase (EC 2.2.1.1), encoded by Rectum_out_p_ctg_gfa_seq_fa_len_circular_504626_502650.
- ribose-5-phosphate + Aminofructose 6-phosphate <=> Sedoheptulose7-phosphate + Iminoerythrose 4-phosphate in the cytosol. sedoheptulose-7-phosphate:D-glyceraldehyde-3-phosphate glycolaldehydetransferase (EC 2.2.1.1), encoded by Rectum_out_p_ctg_gfa_seq_fa_len_circular_504626_502650.
- Sedoheptulose7-phosphate + TPP <=> ribose-5-phosphate + 2-(1,2-Dihydroxyethyl)-TPP in the cytosol. D-Sedoheptulose-7-phosphate:thiamin diphosphate glycolaldehydetransferase (EC 2.2.1.1), encoded by Rectum_out_p_ctg_gfa_seq_fa_len_circular_504626_502650.
- D-Xylulose5-phosphate + TPP <=> Glyceraldehyde3-phosphate + 2-(1,2-Dihydroxyethyl)-TPP in the cytosol. D-xylulose-5-phosphate:thiamin diphosphate glycolaldehydetransferase (EC 2.2.1.1), encoded by Rectum_out_p_ctg_gfa_seq_fa_len_circular_504626_502650.
- Glyceraldehyde3-phosphate + Sedoheptulose7-phosphate <=> D-Xylulose5-phosphate + alpha-D-Ribose 5-phosphate in the cytosol. Sedoheptulose-7-phosphate:D-glyceraldehyde-3-phosphate glycolaldehyde transferase (EC 2.2.1.1), encoded by Rectum_out_p_ctg_gfa_seq_fa_len_circular_504626_502650.
- Glyceraldehyde3-phosphate + 6-O-phosphonato-beta-D-fructofuranose <=> D-Xylulose5-phosphate + D-Erythrose4-phosphate in the cytosol. beta-D-Fructose 6-phosphate:D-glyceraldehyde-3-phosphate glycolaldehyde transferase (EC 2.2.1.1), encoded by Rectum_out_p_ctg_gfa_seq_fa_len_circular_504626_502650.
- Aminofructose 6-phosphate + alpha-D-Ribose 5-phosphate <=> Sedoheptulose7-phosphate + Iminoerythrose 4-phosphate in the cytosol. sedoheptulose-7-phosphate:D-glyceraldehyde-3-phosphate glycolaldehydetransferase (EC 2.2.1.1), encoded by Rectum_out_p_ctg_gfa_seq_fa_len_circular_504626_502650.
- Sedoheptulose7-phosphate + TPP <=> 2-(1,2-Dihydroxyethyl)-TPP + alpha-D-Ribose 5-phosphate in the cytosol. D-Sedoheptulose-7-phosphate:thiamin diphosphate glycolaldehydetransferase (EC 2.2.1.1), encoded by Rectum_out_p_ctg_gfa_seq_fa_len_circular_504626_502650.